Metabolic pathways - Salmonella enterica subsp. enterica serovar Typhimurium 138736 (part 6 of 10)
KEGG pathway seni01100
Organism: Salmonella enterica subsp. enterica serovar Typhimurium 138736 (Prokaryotes > Bacteria > Enterobacteria > Salmonella)
Projected from a reference pathway through KEGG orthologs, so not all of it need apply to this organism.

## Cobalamin biosynthesis, cobyrinate a,c-diamide => cobalamin (module M00122, partly present)
Step 7: N1-(5-Phospho-alpha-D-ribosyl)-5,6-dimethylbenzimidazole <=> alpha-Ribazole. N1-(5-Phospho-alpha-D-ribosyl)-5,6-dimethylbenzimidazole + H2O <=> alpha-Ribazole + Orthophosphate (R04594, EC 3.1.3.73). Catalysed by alpha-ribazole phosphatase: CY43_03505.
Step 8: Adenosine-GDP-cobinamide + alpha-Ribazole <=> Cobamide coenzyme. Reaction R05223. No gene is listed for this step.

## Cobalamin biosynthesis, aerobic, uroporphyrinogen III => precorrin 2 => cobyrinate a,c-diamide (module M00925, partly present)
Step 1: Uroporphyrinogen III <=> Precorrin 2. Reaction R03194 (cysG, CY43_20605), as in step 6 of module M00846.
Step 2: Precorrin 2 <=> Precorrin 3A. S-Adenosyl-L-methionine + Precorrin 2 <=> S-Adenosyl-L-homocysteine + Precorrin 3A + H+ (R03948, EC 2.1.1.130). Catalysed by precorrin-2/cobalt-factor-2 C20-methyltransferase: CY43_10935.
Step 3: Precorrin 3A <=> Precorrin 3B. Reaction R05217. No gene is listed for this step.
Step 4: Precorrin 3B <=> Precorrin 4. S-Adenosyl-L-methionine + Precorrin 3B <=> S-Adenosyl-L-homocysteine + Precorrin 4 (R05180, EC 2.1.1.131). Catalysed by precorrin-3B C17-methyltransferase / cobalt-factor III methyltransferase: cbiH.
Step 5: Precorrin 4 <=> Precorrin 5. S-Adenosyl-L-methionine + Precorrin 4 <=> S-Adenosyl-L-homocysteine + Precorrin 5 (R05181, EC 2.1.1.133). Catalysed by precorrin-4/cobalt-precorrin-4 C11-methyltransferase: cbiF.
Step 6: Precorrin 5 <=> Precorrin 6X. Reaction R05219. No gene is listed for this step.
Step 7: Precorrin 6X <=> Precorrin 6Y. Precorrin 6Y + NADP+ <=> Precorrin 6X + NADPH + H+ (R05150, EC 1.3.1.54). Catalysed by precorrin-6A/cobalt-precorrin-6A reductase: CY43_10945.
Step 8: Precorrin 6Y <=> Precorrin 8X. Reaction R05149. No gene is listed for this step.
Step 9: Precorrin 8X <=> Hydrogenobyrinate (R05177, EC 5.4.99.61). Catalysed by precorrin-8X/cobalt-precorrin-8 methylmutase: cbiC.
Step 10: Hydrogenobyrinate <=> Hydrogenobyrinate a,c diamide. Hydrogenobyrinate + 2 L-Glutamine + 2 ATP + 2 H2O <=> Hydrogenobyrinate a,c diamide + 2 Orthophosphate + 2 L-Glutamate + 2 ADP (R05224, EC 6.3.5.9). Catalysed by cobyrinic acid a,c-diamide synthase: CY43_10990.
Step 11: Hydrogenobyrinate a,c diamide <=> Cob(II)yrinate a,c diamide. Reaction R05227. No gene is listed for this step.

## Tryptophan biosynthesis, chorismate => tryptophan (module M00023, partly present)
Step 1: Chorismate <=> Anthranilate. Chorismate + Ammonia <=> Anthranilate + Pyruvate + H2O (R00985, EC 4.1.3.27). Catalysed by anthranilate synthase component I: CY43_08805. Alternatively: Chorismate + L-Glutamine <=> Anthranilate + Pyruvate + L-Glutamate (R00986, EC 4.1.3.27). Catalysed by anthranilate synthase component I: CY43_08805.
Step 2: Anthranilate <=> N-(5-Phospho-D-ribosyl)anthranilate. Reaction R01073. No gene is listed for this step.
Step 3: N-(5-Phospho-D-ribosyl)anthranilate <=> 1-(2-Carboxyphenylamino)-1-deoxy-D-ribulose 5-phosphate (R03509, EC 5.3.1.24). Catalysed by indole-3-glycerol phosphate synthase / phosphoribosylanthranilate isomerase: CY43_08815.
Step 4: 1-(2-Carboxyphenylamino)-1-deoxy-D-ribulose 5-phosphate <=> Indoleglycerol phosphate. 1-(2-Carboxyphenylamino)-1-deoxy-D-ribulose 5-phosphate <=> Indoleglycerol phosphate + CO2 + H2O (R03508, EC 4.1.1.48). Catalysed by indole-3-glycerol phosphate synthase / phosphoribosylanthranilate isomerase: CY43_08815.
Step 5: Indoleglycerol phosphate <=> L-Tryptophan. L-Serine + Indoleglycerol phosphate <=> L-Tryptophan + D-Glyceraldehyde 3-phosphate + H2O (R02722, EC 4.2.1.20). Catalysed by tryptophan synthase alpha chain: CY43_08825; tryptophan synthase beta chain: CY43_08820.

## Galacturonate degradation, bacteria, galacturonate => pyruvate + glyceraldehyde-3P (module M00631, partly present)
Step 1: D-Galacturonate <=> D-Tagaturonate (R01983, EC 5.3.1.12). Catalysed by glucuronate isomerase: CY43_16355.
Step 2: D-Tagaturonate <=> D-Altronate. Reaction R02555. No gene is listed for this step.
Step 3: D-Altronate <=> 2-Dehydro-3-deoxy-D-gluconate. D-Altronate <=> 2-Dehydro-3-deoxy-D-gluconate + H2O (R01540, EC 4.2.1.7). Catalysed by altronate dehydratase small subunit: CY43_03535; altronate dehydratase large subunit: CY43_03540.
Step 4: 2-Dehydro-3-deoxy-D-gluconate <=> 2-Dehydro-3-deoxy-6-phospho-D-gluconate. Reaction R01541 (CY43_18745), as in step 4 of module M00061.
Step 5: 2-Dehydro-3-deoxy-6-phospho-D-gluconate <=> Pyruvate + D-Glyceraldehyde 3-phosphate. Reaction R05605 (CY43_09945, CY43_19540), as in step 5 of module M00061.

## Adenine ribonucleotide degradation, AMP => Urate (module M00958, partly present)
Step 1: AMP <=> IMP. Reaction R00181. No gene is listed for this step.
Step 2: IMP <=> Inosine. IMP + H2O <=> Inosine + Orthophosphate (R01126, EC 3.1.3.5, 3.1.3.-). Catalysed by 5'-nucleotidase: CY43_03695; 5'/3'-nucleotidase: surE (CY43_15275); GMP/IMP 5'-nucleotidase: CY43_18175.
Step 3: From the substrate of step 1: AMP <=> Adenosine. AMP + H2O <=> Adenosine + Orthophosphate (R00183, EC 3.1.3.5). Catalysed by 5'-nucleotidase: CY43_03695; 5'/3'-nucleotidase: surE.
Step 4: Adenosine <=> Inosine. Adenosine + H2O <=> Inosine + Ammonia (R01560, EC 3.5.4.4). Catalysed by adenosine deaminase: CY43_07450; purine-nucleoside/S-methyl-5'-thioadenosine phosphorylase / adenosine deaminase: CY43_14170.
Step 5: Inosine <=> Hypoxanthine. Inosine + Orthophosphate <=> Hypoxanthine + alpha-D-Ribose 1-phosphate (R01863, EC 2.4.2.1). Catalysed by purine-nucleoside phosphorylase: CY43_12960; purine-nucleoside phosphorylase: deoD (CY43_23780); purine-nucleoside/S-methyl-5'-thioadenosine phosphorylase / adenosine deaminase: CY43_14170; purine/pyrimidine-nucleoside phosphorylase: CY43_02280.
Step 6: Hypoxanthine <=> Xanthine. Reaction R01768 or R01769. No gene is listed for this step.
Step 7: Xanthine <=> Urate. Reaction R02103 or R02107. No gene is listed for this step.

## CDP-Tyv biosynthesis, Glc-1P => CDP-Par => CDP-Tyv (module M01029, partly present)
Step 1: D-Glucose 1-phosphate <=> CDP-glucose. CTP + D-Glucose 1-phosphate <=> Diphosphate + CDP-glucose (R00956, EC 2.7.7.33). Catalysed by glucose-1-phosphate cytidylyltransferase: CY43_11290.
Step 2: CDP-glucose <=> CDP-4-dehydro-6-deoxy-D-glucose. CDP-glucose <=> CDP-4-dehydro-6-deoxy-D-glucose + H2O (R02426, EC 4.2.1.45). Catalysed by CDP-glucose 4,6-dehydratase: CY43_11280.
Step 3: CDP-4-dehydro-6-deoxy-D-glucose <=> CDP-4-dehydro-3,6-dideoxy-D-glucose. CDP-4-dehydro-3,6-dideoxy-D-glucose + NAD+ + H2O <=> CDP-4-dehydro-6-deoxy-D-glucose + NADH + H+ (R03391, EC 1.17.1.1). Catalysed by CDP-4-dehydro-6-deoxyglucose reductase, E3: CY43_11295; CDP-4-dehydro-6-deoxyglucose reductase, E1: CY43_11275. Alternatively: CDP-4-dehydro-3,6-dideoxy-D-glucose + NADP+ + H2O <=> CDP-4-dehydro-6-deoxy-D-glucose + NADPH + H+ (R03392, EC 1.17.1.1). Catalysed by CDP-4-dehydro-6-deoxyglucose reductase, E3: CY43_11295; CDP-4-dehydro-6-deoxyglucose reductase, E1: CY43_11275.
Step 4: CDP-4-dehydro-3,6-dideoxy-D-glucose <=> CDP-3,6-dideoxy-D-glucose. Reaction R04265. No gene is listed for this step.
Step 5: CDP-3,6-dideoxy-D-glucose <=> CDP-3,6-dideoxy-D-mannose. Reaction R04266. No gene is listed for this step.

## GABA (gamma-Aminobutyrate) shunt (module M00027, partly present)
Step 1: L-Glutamate <=> 4-Aminobutanoate. Reaction R00261. No gene is listed for this step.
Step 2: 4-Aminobutanoate <=> Succinate semialdehyde. 4-Aminobutanoate + 2-Oxoglutarate <=> Succinate semialdehyde + L-Glutamate (R01648, EC 2.6.1.19). Catalysed by 4-aminobutyrate aminotransferase / (S)-3-amino-2-methylpropionate transaminase / 5-aminovalerate transaminase: CY43_14595.
Step 3: Succinate semialdehyde <=> Succinate. Succinate semialdehyde + NAD+ + H2O <=> Succinate + NADH + H+ (R00713, EC 1.2.1.16, 1.2.1.24). Catalysed by succinate-semialdehyde dehydrogenase / glutarate-semialdehyde dehydrogenase: gabD, CY43_23530; succinate-semialdehyde dehydrogenase: CY43_07765. Alternatively: Succinate semialdehyde + NADP+ + H2O <=> Succinate + NADPH + H+ (R00714, EC 1.2.1.16, 1.2.1.79). Catalysed by succinate-semialdehyde dehydrogenase / glutarate-semialdehyde dehydrogenase: gabD, CY43_23530; succinate-semialdehyde dehydrogenase: CY43_07765.

## ADP-LDmanHep biosynthesis, sedoheptulose-7P => ADP-LDmanHep (module M00064, partly present)
Step 1: Sedoheptulose 7-phosphate <=> D-glycero-beta-D-manno-Heptose 7-phosphate (R05645, EC 5.3.1.28). Catalysed by D-sedoheptulose 7-phosphate isomerase: gmhA (CY43_01565).
Step 2: D-glycero-beta-D-manno-Heptose 7-phosphate <=> D-glycero-beta-D-manno-Heptose 1,7-bisphosphate. Reaction R05646. No gene is listed for this step.
Step 3: D-glycero-beta-D-manno-Heptose 1,7-bisphosphate <=> D-glycero-beta-D-manno-Heptose 1-phosphate. D-glycero-beta-D-manno-Heptose 1,7-bisphosphate + H2O <=> D-glycero-beta-D-manno-Heptose 1-phosphate + Orthophosphate (R05647, EC 3.1.3.82). Catalysed by D-glycero-D-manno-heptose 1,7-bisphosphate phosphatase: CY43_01245.
Step 4: D-glycero-beta-D-manno-Heptose 1-phosphate <=> ADP-D-glycero-beta-D-manno-heptose. Reaction R05644. No gene is listed for this step.
Step 5: ADP-D-glycero-beta-D-manno-heptose <=> ADP-L-glycero-beta-D-manno-heptose (R05176, EC 5.1.3.20). Catalysed by ADP-L-glycero-D-manno-heptose 6-epimerase: rfaD (CY43_19250).

## C1-unit interconversion, prokaryotes (module M00140, partly present)
Step 1: Tetrahydrofolate <=> 5,10-Methylenetetrahydrofolate. 5,10-Methylenetetrahydrofolate + Glycine + H2O <=> Tetrahydrofolate + L-Serine (R00945, EC 2.1.2.1). Catalysed by glycine hydroxymethyltransferase: CY43_13635.
Step 2: 5,10-Methylenetetrahydrofolate <=> 5,10-Methenyltetrahydrofolate. 5,10-Methylenetetrahydrofolate + NADP+ <=> 5,10-Methenyltetrahydrofolate + NADPH (R01220, EC 1.5.1.5). Catalysed by methylenetetrahydrofolate dehydrogenase (NADP+) / methenyltetrahydrofolate cyclohydrolase: CY43_02995.
Step 3: 5,10-Methenyltetrahydrofolate <=> 10-Formyltetrahydrofolate. 5,10-Methenyltetrahydrofolate + H2O <=> 10-Formyltetrahydrofolate + H+ (R01655, EC 3.5.4.9). Catalysed by methylenetetrahydrofolate dehydrogenase (NADP+) / methenyltetrahydrofolate cyclohydrolase: CY43_02995.
Step 4: 10-Formyltetrahydrofolate <=> Tetrahydrofolate. Reaction R00943. No gene is listed for this step.

## Isoleucine biosynthesis, pyruvate => 2-oxobutanoate (module M00535, partly present)
Step 1: Pyruvate <=> (R)-2-Methylmalate. Reaction R07399. No gene is listed for this step.
Step 2: (R)-2-Methylmalate <=> 2-Methylmaleate. (R)-2-Methylmalate <=> 2-Methylmaleate + H2O (R03896, EC 4.2.1.35). Catalysed by 3-isopropylmalate/(R)-2-methylmalate dehydratase large subunit: CY43_00550, CY43_01970; 3-isopropylmalate/(R)-2-methylmalate dehydratase small subunit: leuD, CY43_01975.
Step 3: 2-Methylmaleate <=> D-erythro-3-Methylmalate. 2-Methylmaleate + H2O <=> D-erythro-3-Methylmalate (R03898, EC 4.2.1.35). Catalysed by 3-isopropylmalate/(R)-2-methylmalate dehydratase large subunit: CY43_00550, CY43_01970; 3-isopropylmalate/(R)-2-methylmalate dehydratase small subunit: leuD, CY43_01975.
Step 4: D-erythro-3-Methylmalate <=> 2-Oxobutanoate. 2-Oxobutanoate + CO2 + NADH + H+ <=> D-erythro-3-Methylmalate + NAD+ (R00994, EC 1.1.1.85). Catalysed by 3-isopropylmalate dehydrogenase: CY43_00555.

## Cysteine biosynthesis, methionine => cysteine (module M00609, partly present)
Step 1: L-Methionine <=> S-Adenosyl-L-methionine. Orthophosphate + Diphosphate + S-Adenosyl-L-methionine <=> ATP + L-Methionine + H2O (R00177, EC 2.5.1.6). Catalysed by S-adenosylmethionine synthetase: CY43_16110.
Step 2: S-Adenosyl-L-methionine <=> S-Adenosyl-L-homocysteine. Reaction R10404. No gene is listed for this step.
Step 3: S-Adenosyl-L-homocysteine <=> S-Ribosyl-L-homocysteine. S-Adenosyl-L-homocysteine + H2O <=> S-Ribosyl-L-homocysteine + Adenine (R00194, EC 3.2.2.9). Catalysed by adenosylhomocysteine nucleosidase: CY43_01040.
Step 4: S-Ribosyl-L-homocysteine <=> L-Homocysteine. S-Ribosyl-L-homocysteine <=> (S)-4,5-Dihydroxypentane-2,3-dione + L-Homocysteine (R01291, EC 4.4.1.21). Catalysed by S-ribosylhomocysteine lyase: CY43_14725.
Step 5: L-Homocysteine <=> L-Cystathionine. Reaction R10305. No gene is listed for this step.
Step 6: L-Cystathionine <=> L-Cysteine. Reaction R01001. No gene is listed for this step.

## Guanine ribonucleotide degradation, GMP => Urate (module M00959, partly present)
Step 1: GMP <=> Guanosine. GMP + H2O <=> Guanosine + Orthophosphate (R01227, EC 3.1.3.5, 3.1.3.-). Catalysed by 5'-nucleotidase: CY43_03695; 5'/3'-nucleotidase: surE; GMP/IMP 5'-nucleotidase: CY43_18175.
Step 2: Guanosine <=> Guanine. Guanosine + Orthophosphate <=> Guanine + alpha-D-Ribose 1-phosphate (R02147, EC 2.4.2.1). Catalysed by purine-nucleoside phosphorylase: CY43_12960; purine-nucleoside phosphorylase: deoD; purine-nucleoside/S-methyl-5'-thioadenosine phosphorylase / adenosine deaminase: CY43_14170; purine/pyrimidine-nucleoside phosphorylase: CY43_02280.
Step 3: Guanine <=> Xanthine. Reaction R01676. No gene is listed for this step.
Step 4: Xanthine <=> Urate. Reaction R02103 or R02107. No gene is listed for this step.

## GDP-DDmanHep biosynthesis, sedoheptulose-7P => GDP-DDmanHep (module M01028, partly present)
Step 1: Sedoheptulose 7-phosphate <=> D-glycero-alpha-D-manno-Heptose 7-phosphate (R09769, EC 5.3.1.28). Catalysed by D-sedoheptulose 7-phosphate isomerase: gmhA.
Step 2: D-glycero-alpha-D-manno-Heptose 7-phosphate <=> D-glycero-alpha-D-manno-Heptose 1,7-bisphosphate. Reaction R09770. No gene is listed for this step.
Step 3: D-glycero-alpha-D-manno-Heptose 1,7-bisphosphate <=> D-glycero-alpha-D-manno-Heptose 1-phosphate. D-glycero-alpha-D-manno-Heptose 1,7-bisphosphate + H2O <=> D-glycero-alpha-D-manno-Heptose 1-phosphate + Orthophosphate (R09771, EC 3.1.3.83). Catalysed by D-glycero-D-manno-heptose 1,7-bisphosphate phosphatase: CY43_01245.
Step 4: D-glycero-alpha-D-manno-Heptose 1-phosphate <=> GDP-D-glycero-alpha-D-manno-heptose. Reaction R09772. No gene is listed for this step.

## Further reactions
* 3-Oxopropanoate <=> 3-Hydroxypropanoate. 3-Hydroxypropanoate + NADP+ <=> 3-Oxopropanoate + NADPH + H+ (R09289, EC 1.1.1.-). Catalysed by 3-hydroxy acid dehydrogenase / malonic semialdehyde reductase: CY43_07695.
* 3-Hydroxypropionyl-CoA <=> Propenoyl-CoA. 3-Hydroxypropionyl-CoA <=> Propenoyl-CoA + H2O (R03045, EC 4.2.1.17). Catalysed by 3-hydroxyacyl-CoA dehydrogenase / enoyl-CoA hydratase / 3-hydroxybutyryl-CoA epimerase: fadJ; 3-hydroxyacyl-CoA dehydrogenase / enoyl-CoA hydratase / 3-hydroxybutyryl-CoA epimerase / enoyl-CoA isomerase: fadB.
* Propenoyl-CoA <=> Propanoyl-CoA. Propanoyl-CoA + NADP+ <=> Propenoyl-CoA + NADPH + H+ (R00919, EC 1.3.1.-). Catalysed by acrylyl-CoA reductase (NADPH): CY43_17580.
* 3-Methylfumaryl-CoA <=> (3S)-Citramalyl-CoA. 3-Methylfumaryl-CoA + H2O <=> (3S)-Citramalyl-CoA (R09282, EC 4.2.1.153). Catalysed by 3-methylfumaryl-CoA hydratase: CY43_04590.
* Acetaldehyde <=> Acetyl-CoA. Acetaldehyde + CoA + NAD+ <=> Acetyl-CoA + NADH + H+ (R00228, EC 1.2.1.10). Catalysed by aldehyde dehydrogenase: CY43_13170; acetaldehyde dehydrogenase / alcohol dehydrogenase: CY43_08935.
* Propanal <=> Propanoyl-CoA. Propanal + NAD+ + CoA <=> Propanoyl-CoA + NADH + H+ (R09097, EC 1.2.1.87). Catalysed by propionaldehyde dehydrogenase: CY43_11070.
* 3-Oxo-OPC8-CoA <=> OPC6-CoA. OPC6-CoA + Acetyl-CoA <=> CoA + 3-Oxo-OPC8-CoA (R07891, EC 2.3.1.16). Catalysed by acetyl-CoA acyltransferase: fadI, fadA.
* 3-Oxo-OPC6-CoA <=> OPC4-CoA. OPC4-CoA + Acetyl-CoA <=> CoA + 3-Oxo-OPC6-CoA (R07895, EC 2.3.1.16). Catalysed by acetyl-CoA acyltransferase: fadI, fadA.
* 3-Oxo-OPC4-CoA <=> (+)-7-Isojasmonic acid CoA. (+)-7-Isojasmonic acid CoA + Acetyl-CoA <=> CoA + 3-Oxo-OPC4-CoA (R07899, EC 2.3.1.16). Catalysed by acetyl-CoA acyltransferase: fadI, fadA.
* 2-Oxoglutarate <=> L-Glutamate. L-Glutamate + NADP+ + H2O <=> 2-Oxoglutarate + Ammonia + NADPH + H+ (R00248, EC 1.4.1.13, 1.4.1.3, 1.4.1.4). Catalysed by glutamate dehydrogenase (NAD(P)+): CY43_09170; glutamate dehydrogenase (NADP+): CY43_06615; glutamate synthase (NADPH) large chain: gltB (CY43_17345); glutamate synthase (NADPH) small chain: CY43_17350.
* 5'-Methylthioadenosine <=> 5-Methylthio-D-ribose. 5'-Methylthioadenosine + H2O <=> Adenine + 5-Methylthio-D-ribose (R01401, EC 3.2.2.9). Catalysed by adenosylhomocysteine nucleosidase: CY43_01040.
* 5'-Methylthioadenosine <=> S-Methyl-5-thio-D-ribose 1-phosphate. 5'-Methylthioadenosine + Orthophosphate <=> Adenine + S-Methyl-5-thio-D-ribose 1-phosphate (R01402, EC 2.4.2.28). Catalysed by purine-nucleoside/S-methyl-5'-thioadenosine phosphorylase / adenosine deaminase: CY43_14170.
* 4-Methylthio-2-oxobutanoic acid <=> L-Methionine. 4-Methylthio-2-oxobutanoic acid + L-Glutamate <=> L-Methionine + 2-Oxoglutarate (R07396, EC 2.6.1.57). Catalysed by aromatic-amino-acid transaminase: CY43_22180.
* trans-Anhydromevalonate 5-phosphate <=> Isopentenyl phosphate. trans-Anhydromevalonate 5-phosphate <=> Isopentenyl phosphate + CO2 (R12895, EC 4.1.1.126). Catalysed by flavin prenyltransferase: CY43_12610, CY43_15245.
* L-Lysine <=> D-Lysine (R00460, EC 5.1.1.10). Catalysed by amino-acid racemase: CY43_15720.
* 2-Oxoadipate <=> (R)-2-Hydroxyglutarate. 2-Oxoadipate + Oxygen <=> (R)-2-Hydroxyglutarate + CO2 (R13011, EC 1.13.11.93). Catalysed by 2-oxoadipate dioxygenase/decarboxylase: CY43_08290.
* (R)-2-Hydroxyglutarate <=> 2-Oxoglutarate (R13036, EC 1.1.-.-). Catalysed by (R)-2-hydroxyglutarate dehydrogenase: CY43_06945.
* Hydroxypyruvate <=> D-Glycerate. D-Glycerate + NAD+ <=> Hydroxypyruvate + NADH + H+ (R01388, EC 1.1.1.81). Catalysed by glyoxylate/hydroxypyruvate/2-ketogluconate reductase: CY43_18930; glyoxylate/hydroxypyruvate reductase: ghrA (CY43_05795).
* D-Glycerate <=> 2-Phospho-D-glycerate. D-Glycerate + ATP <=> 2-Phospho-D-glycerate + ADP (R08572, EC 2.7.1.165). Catalysed by glycerate 2-kinase: CY43_15440, CY43_16915.
* 2-Phosphoglycolate <=> Glycolate. 2-Phosphoglycolate + H2O <=> Glycolate + Orthophosphate (R01334, EC 3.1.3.18). Catalysed by phosphoglycolate phosphatase: CY43_18105.
* Hydroxypyruvate <=> D-Glycerate. D-Glycerate + NADP+ <=> Hydroxypyruvate + NADPH + H+ (R01392, EC 1.1.1.79, 1.1.1.81). Catalysed by glyoxylate/hydroxypyruvate/2-ketogluconate reductase: CY43_18930; glyoxylate/hydroxypyruvate reductase: ghrA.
* Uridine <=> alpha-D-Ribose 1-phosphate. Uridine + Orthophosphate <=> Uracil + alpha-D-Ribose 1-phosphate (R01876, EC 2.4.2.2, 2.4.2.3). Catalysed by uridine phosphorylase: CY43_20765; purine/pyrimidine-nucleoside phosphorylase: CY43_02280.
* D-Ribulose 1-phosphate <=> Glycerone phosphate. D-Ribulose 1-phosphate <=> Glycerone phosphate + Glycolaldehyde (R12696, EC 4.1.2.17). Catalysed by L-fuculose-phosphate aldolase: CY43_15515.
* D-Xylulose <=> D-Xylulose 5-phosphate. ATP + D-Xylulose <=> ADP + D-Xylulose 5-phosphate (R01639, EC 2.7.1.17). Catalysed by xylulokinase: CY43_18995.
* 5-Carboxy-2-pentenoyl-CoA <=> (3S)-3-Hydroxyadipyl-CoA. 5-Carboxy-2-pentenoyl-CoA + H2O <=> (3S)-3-Hydroxyadipyl-CoA (R06942, EC 4.2.1.17). Catalysed by 3-hydroxyacyl-CoA dehydrogenase / enoyl-CoA hydratase / 3-hydroxybutyryl-CoA epimerase: fadJ; 3-hydroxyacyl-CoA dehydrogenase / enoyl-CoA hydratase / 3-hydroxybutyryl-CoA epimerase / enoyl-CoA isomerase: fadB.
* (3S)-3-Hydroxyadipyl-CoA <=> 3-Oxoadipyl-CoA. (3S)-3-Hydroxyadipyl-CoA + NAD+ <=> 3-Oxoadipyl-CoA + NADH + H+ (R06941, EC 1.1.1.35). Catalysed by 3-hydroxyacyl-CoA dehydrogenase / enoyl-CoA hydratase / 3-hydroxybutyryl-CoA epimerase: fadJ; 3-hydroxyacyl-CoA dehydrogenase / enoyl-CoA hydratase / 3-hydroxybutyryl-CoA epimerase / enoyl-CoA isomerase: fadB.
* 3-Oxoadipyl-CoA <=> Succinyl-CoA. Succinyl-CoA + Acetyl-CoA <=> CoA + 3-Oxoadipyl-CoA (R00829, EC 2.3.1.16). Catalysed by acetyl-CoA acyltransferase: fadI, fadA.
* 3,4-Dihydroxy-L-phenylalanine <=> 4,5-seco-Dopa. 3,4-Dihydroxy-L-phenylalanine + Oxygen <=> 4,5-seco-Dopa (R08836, EC 1.13.11.-). Catalysed by 4,5-DOPA dioxygenase extradiol: CY43_16620.
* Coproporphyrin III <=> Fe-coproporphyrin III. Fe-coproporphyrin III + 2 H+ <=> Coproporphyrin III + Fe2+ (R11329, EC 4.99.1.9). Catalysed by protoporphyrin/coproporphyrin ferrochelatase: CY43_02780.
* L-Leucine <=> 4-Methyl-2-oxopentanoate. L-Leucine + 2-Oxoglutarate <=> 4-Methyl-2-oxopentanoate + L-Glutamate (R01090, EC 2.6.1.42). Catalysed by branched-chain amino acid aminotransferase: CY43_20445.
* 3-Methylbutanoyl-CoA <=> 3-Methylcrotonyl-CoA. 3-Methylbutanoyl-CoA + FAD <=> 3-Methylcrotonyl-CoA + FADH2 (R04095, EC 1.3.8.7). Catalysed by acyl-CoA dehydrogenase: CY43_04595.
* Oxaloacetate <=> L-Aspartate. L-Aspartate + 2-Oxoglutarate <=> Oxaloacetate + L-Glutamate (R00355, EC 2.6.1.1). Catalysed by aspartate aminotransferase: CY43_05100.
* Pyruvate <=> L-Alanine. L-Alanine + 2-Oxoglutarate <=> Pyruvate + L-Glutamate (R00258, EC 2.6.1.2). Catalysed by alanine-synthesizing transaminase: CY43_12480.
* N-Acetyl-L-citrulline <=> L-Citrulline. N-Acetyl-L-citrulline + H2O <=> Acetate + L-Citrulline (R09107, EC 3.5.1.16). Catalysed by acetylornithine deacetylase: CY43_21535.
* Anthraniloyl-CoA <=> 2-Methylquinolin-4-ol. Anthraniloyl-CoA + 2 Malonyl-CoA <=> 2-Methylquinolin-4-ol + 3 CO2 + 3 CoA (R12049, EC 2.3.1.-). Catalysed by acyl carrier protein: CY43_06095, iacP (CY43_15045).
* Indoleglycerol phosphate <=> Indole. Indoleglycerol phosphate <=> Indole + D-Glyceraldehyde 3-phosphate (R02340, EC 4.2.1.20). Catalysed by tryptophan synthase alpha chain: CY43_08825; tryptophan synthase beta chain: CY43_08820.
* Acetate <=> Acetyl-CoA. ATP + Acetate + CoA <=> AMP + Diphosphate + Acetyl-CoA (R00235, EC 6.2.1.1). Catalysed by acetyl-CoA synthetase: CY43_22315.
* CO2 <=> Formate. CO2 + Hydrogen <=> Formate (R12754, EC 1.17.98.5). Catalysed by formate dehydrogenase (hydrogenase) / hydrogen-dependent carbon dioxide reductase: CY43_22360, CY43_22365.
* 5,10-Methylenetetrahydrofolate <=> 5-Methyltetrahydrofolate. 5-Methyltetrahydrofolate + NAD+ <=> 5,10-Methylenetetrahydrofolate + NADH + H+ (R07168, EC 1.5.1.54). Catalysed by methylenetetrahydrofolate reductase (NADH): metF (CY43_21465).
* Thiamin monophosphate <=> Thiamine. Thiamin monophosphate + H2O <=> Thiamine + Orthophosphate (R02135, EC 3.1.3.100). Catalysed by ribosome biogenesis GTPase / thiamine phosphate phosphatase: CY43_22680.
* Uracil <=> 5,6-Dihydrouracil. 5,6-Dihydrouracil + NAD+ <=> Uracil + NADH + H+ (R00977, EC 1.3.1.1). Catalysed by dihydropyrimidine dehydrogenase (NAD+) subunit PreT: CY43_11755; dihydropyrimidine dehydrogenase (NAD+) subunit PreA: CY43_11760.
* Thymine <=> (R)-5,6-Dihydrothymine. (R)-5,6-Dihydrothymine + NAD+ <=> Thymine + NADH + H+ (R11026, EC 1.3.1.1). Catalysed by dihydropyrimidine dehydrogenase (NAD+) subunit PreT: CY43_11755; dihydropyrimidine dehydrogenase (NAD+) subunit PreA: CY43_11760.
* 5-Hydroxyisourate <=> 5-Hydroxy-2-oxo-4-ureido-2,5-dihydro-1H-imidazole-5-carboxylate. 5-Hydroxyisourate + H2O <=> 5-Hydroxy-2-oxo-4-ureido-2,5-dihydro-1H-imidazole-5-carboxylate (R06601, EC 3.5.2.17). Catalysed by 5-hydroxyisourate hydrolase: CY43_05605.
* L-Threonine <=> 2-Oxobutanoate. L-Threonine <=> 2-Oxobutanoate + Ammonia (R00996, EC 4.3.1.19). Catalysed by threonine dehydratase: CY43_16905, CY43_20455.
* 7,8-Dihydroneopterin 3'-triphosphate <=> 6-Pyruvoyltetrahydropterin. 7,8-Dihydroneopterin 3'-triphosphate <=> 6-Pyruvoyltetrahydropterin + Triphosphate (R04286, EC 4.2.3.12). Catalysed by 6-pyruvoyltetrahydropterin/6-carboxytetrahydropterin synthase: CY43_15385.
* N-Acetyl-D-mannosamine <=> N-Acetyl-D-mannosamine 6-phosphate. ATP + N-Acetyl-D-mannosamine <=> ADP + N-Acetyl-D-mannosamine 6-phosphate (R02705, EC 2.7.1.60). Catalysed by N-acylmannosamine kinase: CY43_17375.
* Ammonia <=> L-Glutamine. ATP + L-Glutamate + Ammonia <=> ADP + Orthophosphate + L-Glutamine (R00253, EC 6.3.1.2). Catalysed by glutamine synthetase: glnA (CY43_20950).
* (2R)-3-Sulfolactate <=> 3-Sulfopyruvate. (2R)-3-Sulfolactate + NAD+ <=> 3-Sulfopyruvate + NADH + H+ (R07136, EC 1.1.1.37). Catalysed by malate dehydrogenase: CY43_17490.
* 4-Maleylacetoacetate <=> 4-Fumarylacetoacetate (R03181, EC 5.2.1.2). Catalysed by maleylacetoacetate isomerase: CY43_11705.
* 3-Oxopropanoate <=> Acetyl-CoA. 3-Oxopropanoate + CoA + NAD+ <=> Acetyl-CoA + CO2 + NADH + H+ (R00705, EC 1.2.1.18, 1.2.1.27). Catalysed by malonate-semialdehyde dehydrogenase (acetylating) / methylmalonate-semialdehyde dehydrogenase: CY43_23045.
* 3-Oxopropanoate <=> Acetyl-CoA. 3-Oxopropanoate + CoA + NADP+ <=> Acetyl-CoA + CO2 + NADPH + H+ (R00706, EC 1.2.1.18). Catalysed by malonate-semialdehyde dehydrogenase (acetylating) / methylmalonate-semialdehyde dehydrogenase: CY43_23045.
* O-Phospho-L-homoserine <=> L-Threonine. O-Phospho-L-homoserine + H2O <=> L-Threonine + Orthophosphate (R01466, EC 4.2.3.1). Catalysed by threonine synthase: CY43_00015.
* Reduced FMN <=> FMN. Reduced FMN + NAD+ <=> FMN + NADH + H+ (R05705, EC 1.5.1.36, 1.5.1.41). Catalysed by flavin reductase (NADH): hpaC (CY43_05610); NAD(P)H-flavin reductase: fre (CY43_20820).
* 1-Dephospho-KDO2-lipid A <=> 1-PEtN-KDO2-lipid A. Phosphatidylethanolamine + 1-Dephospho-KDO2-lipid A <=> Diacylglycerol + 1-PEtN-KDO2-lipid A (R12202, EC 2.7.8.43). Catalysed by lipid A ethanolaminephosphotransferase: CY43_22410.
* 4'-Dephosphorylated 1-PEtN-KDO-lipid A <=> H. pylori KDO-lipid A. 4'-Dephosphorylated 1-PEtN-KDO-lipid A + H2O <=> H. pylori KDO-lipid A + (R)-3-(Tetradecanoyloxy)hexadecanoic acid (R12204, EC 3.1.1.-). Catalysed by lipid A 3-O-deacylase: CY43_06765.
* L-Serine <=> Pyruvate. L-Serine <=> Pyruvate + Ammonia (R00220, EC 4.3.1.17, 4.3.1.19). Catalysed by L-serine dehydratase: CY43_09325, CY43_11805, CY43_15500, CY43_16885; threonine dehydratase: CY43_16905, CY43_20455.
* 8-Amino-7-(carboxyamino)nonanoate <=> Dethiobiotin. 8-Amino-7-(carboxyamino)nonanoate + ATP <=> Dethiobiotin + ADP + Orthophosphate (R12934, EC 6.3.3.3). Catalysed by dethiobiotin synthetase: bioD, CY43_07585.
* Decaprenol phosphate + UDP-N-acetyl-D-glucosamine <=> GlcNAc-pyrophosphoryldecaprenol. UDP-N-acetyl-D-glucosamine + Decaprenol phosphate <=> UMP + GlcNAc-pyrophosphoryldecaprenol (R12075, EC 2.7.8.35). Catalysed by UDP-GlcNAc:undecaprenyl-phosphate/decaprenyl-phosphate GlcNAc-1-phosphate transferase: CY43_20515.
* S-Adenosyl-L-methionine <=> S-Adenosyl-L-homocysteine. S-Adenosyl-L-methionine + DNA cytosine <=> S-Adenosyl-L-homocysteine + 5-Methylcytosine in DNA (R04858, EC 2.1.1.37). Catalysed by DNA (cytosine-5)-methyltransferase 1: CY43_10480.
* 1D-myo-Inositol 3-phosphate <=> myo-Inositol. 1D-myo-Inositol 3-phosphate + H2O <=> myo-Inositol + Orthophosphate (R01187, EC 3.1.3.25). Catalysed by myo-inositol-1(or 4)-monophosphatase: CY43_13590.
* gamma-L-Glutamylputrescine <=> gamma-Glutamyl-gamma-aminobutyraldehyde. gamma-L-Glutamylputrescine + H2O + Oxygen <=> gamma-Glutamyl-gamma-aminobutyraldehyde + Ammonia + Hydrogen peroxide (R07415, EC 1.4.3.-). Catalysed by gamma-glutamylputrescine oxidase: CY43_16305.
* 6-Phospho-D-gluconate <=> 2-Dehydro-3-deoxy-6-phospho-D-gluconate. 6-Phospho-D-gluconate <=> 2-Dehydro-3-deoxy-6-phospho-D-gluconate + H2O (R02036, EC 4.2.1.12). Catalysed by phosphogluconate dehydratase: CY43_09950.
* (S)-Malate <=> Pyruvate + CO2. (S)-Malate + NADP+ <=> Pyruvate + CO2 + NADPH + H+ (R00216, EC 1.1.1.40). Catalysed by malate dehydrogenase (oxaloacetate-decarboxylating)(NADP+): CY43_13215.
* sn-Glycerol 3-phosphate <=> 1-Acyl-sn-glycerol 3-phosphate. sn-Glycerol 3-phosphate + Acyl-CoA <=> 1-Acyl-sn-glycerol 3-phosphate + CoA (R00851, EC 2.3.1.15). Catalysed by glycerol-3-phosphate O-acyltransferase: CY43_22115.
* 1-Acyl-sn-glycerol 3-phosphate <=> Phosphatidate. Phosphatidate + CoA <=> 1-Acyl-sn-glycerol 3-phosphate + Acyl-CoA (R02241, EC 2.3.1.51). Catalysed by 1-acyl-sn-glycerol-3-phosphate acyltransferase: CY43_16540.
* (S)-1-Pyrroline-5-carboxylate <=> L-Proline. L-Proline + NAD+ <=> (S)-1-Pyrroline-5-carboxylate + NADH + H+ (R01248, EC 1.5.1.2). Catalysed by pyrroline-5-carboxylate reductase: CY43_02255.
* 1,6-Anhydro-N-acetyl-beta-muramate <=> N-Acetylmuramic acid 6-phosphate. ATP + 1,6-Anhydro-N-acetyl-beta-muramate + H2O <=> ADP + N-Acetylmuramic acid 6-phosphate (R12755, EC 2.7.1.170). Catalysed by anhydro-N-acetylmuramic acid kinase: anmK (CY43_07360).
